One subsystem of AGORA2 Staphylococcus aureus M0367, a genome-scale metabolic model of Staphylococcus aureus M0367, version 2.01: 8 reactions and 5 genes.

reaction | equation | compartment | EC | gene rule | PMID
1-deoxy-D-xylulose 5-phosphate synthase | Glyceraldehyde 3-phosphate + H+ + Pyruvate → CO2 + 1-deoxy-D-xylulose 5-phosphate | cytosol | 4.1.3.37 | - | -
geranylgeranyltranstransferase | 2-trans,6-trans,10-trans-geranylgeranyl diphosphate(3-) + Isopentenyl diphosphate → all-trans-Pentaprenyl diphosphate + Diphosphate | cytosol | 2.5.1.81 | UI1_RS15300 or UI1_RS15310 | -
trans-pentaprenyltranstransferase | Isopentenyl diphosphate + all-trans-Pentaprenyl diphosphate → all-trans-Hexaprenyl diphosphate + Diphosphate | cytosol | 2.5.1.90 | UI1_RS15300 or UI1_RS15310 | -
trans-hexaprenyltranstransferase | all-trans-Hexaprenyl diphosphate + Isopentenyl diphosphate → all-trans-Heptaprenyl diphosphate + Diphosphate | cytosol | 2.5.1.30 | UI1_RS15310 and UI1_RS15300 | -
all-trans-Heptaprenyltransferase | all-trans-Heptaprenyl diphosphate + Isopentenyl diphosphate → all-trans-Octaprenyl diphosphate + Diphosphate | cytosol | 2.5.1.90 | - | -
2-C-methyl-D-erythritol 4-phosphate cytidylyltransferase | 2-C-methyl-D-erythritol 4-phosphate + CTP + H+ → 4-(cytidine 5-diphospho)-2-C-methyl-D-erythritol + Diphosphate | cytosol | 2.7.7.60 | UI1_RS09445 or UI1_RS09465 | -
4-(cytidine 5-diphospho)-2-C-methyl-D-erythritol kinase | 4-(cytidine 5-diphospho)-2-C-methyl-D-erythritol + ATP → 2-phospho-4-(cytidine 5-diphospho)-2-C-methyl-D-erythritol + ADP + H+ | cytosol | 2.7.1.148 | UI1_RS10525 | -
prenyl transferase | Farnesyl diphosphate + 4 Isopentenyl diphosphate → all-trans-Heptaprenyl diphosphate + 4 Diphosphate | cytosol | 2.5.1.30 | - | -

Genes: UI1_RS10525, UI1_RS15300, UI1_RS15310, UI1_RS09445, UI1_RS09465

Subsystem: Terpenoid backbone biosynthesis